Streptomycin biosynthesis in an organism or community that the file does not name
Subsystem of AAA044N04 (joshamilton/Hamilton_acI_2017), a genome-scale metabolic model of an organism or community that the file does not name. It holds 3 reactions and 3 genes.
The model file names no subsystems; reactions are grouped by the subsystem or pathway that their identifiers have in BiGG, VMH, KEGG or MetaCyc, so a group may be only a fragment of its pathway.

reaction | equation | compartment | EC | gene rule | PMID
1D-myo-Inositol 3-phosphate phosphahydrolase | Inositol 3-phosphate => L-Inositol | cytosol | 3.1.3.25 | AAA044N04_CDS_2443 | -
myo-Inositol:NAD+ 2-oxidoreductase | L-Inositol <=> 2-Inosose | cytosol | 1.1.1.18 | AAA044N04_CDS_1689 | -
dTDPglucose 4,6-hydro-lyase | dTDPglucose => dTDP-4-oxo-6-deoxy-D-glucose | cytosol | 4.2.1.46 | AAA044N04_CDS_1988 | -